Transport, ABC system in an organism or community that the file does not name
Subsystem of SRR9219937.asm1 (Gibbons-Lab/2021_microbiome_course_data), a genome-scale metabolic model of an organism or community that the file does not name. It holds 23 reactions and 27 genes.
The model file names no subsystems; reactions are grouped by the subsystem or pathway that their identifiers have in BiGG, VMH, KEGG or MetaCyc, so a group may be only a fragment of its pathway.

1. GABA transport via ABC system  periplasm
   4-Aminobutanoate [periplasm] + ATP [cytosol] + H2O [cytosol] -> 4-Aminobutanoate [cytosol] + ADP [cytosol] + H+ [cytosol] + Phosphate [cytosol]
   Genes: k141_220_36 and k141_38_39 and k141_84_16

2. L Alaninylglutamate  LalaLglu  transport via ABC system  periplasm
   L-alanine-L-glutamate [periplasm] + ATP [cytosol] + H2O [cytosol] -> L-alanine-L-glutamate [cytosol] + ADP [cytosol] + H+ [cytosol] + Phosphate [cytosol]
   Genes: k141_130_18 and k141_130_19 and k141_130_20 and k141_130_21 and k141_130_22

3. L Alaninylhistidine  Ala His  transport via ABC system  periplasm
   L alaninylhistidine [periplasm] + ATP [cytosol] + H2O [cytosol] -> ADP [cytosol] + L alaninylhistidine [cytosol] + H+ [cytosol] + Phosphate [cytosol]
   Genes: k141_130_18 and k141_130_19 and k141_130_20 and k141_130_21 and k141_130_22

4. L Alaninylleucine  Ala Leu  transport via ABC system  periplasm
   L alaninylleucine [periplasm] + ATP [cytosol] + H2O [cytosol] -> ADP [cytosol] + L alaninylleucine [cytosol] + H+ [cytosol] + Phosphate [cytosol]
   Genes: k141_130_18 and k141_130_19 and k141_130_20 and k141_130_21 and k141_130_22

5. L Alaninylthreonine  Ala thr  transport via ABC system  periplasm
   L alaninylthreonine [periplasm] + ATP [cytosol] + H2O [cytosol] -> ADP [cytosol] + L alaninylthreonine [cytosol] + H+ [cytosol] + Phosphate [cytosol]
   Genes: k141_130_18 and k141_130_19 and k141_130_20 and k141_130_21 and k141_130_22

6. L Alaninyltryptophan  Ala Trp  transport via ABC system  periplasm
   L alaninyltryptophan [periplasm] + ATP [cytosol] + H2O [cytosol] -> ADP [cytosol] + L alaninyltryptophan [cytosol] + H+ [cytosol] + Phosphate [cytosol]
   Genes: k141_130_18 and k141_130_19 and k141_130_20 and k141_130_21 and k141_130_22

7. Carnosine transport via ABC system  periplasm
   ATP [cytosol] + L-Carnosine [periplasm] + H2O [cytosol] -> ADP [cytosol] + L-Carnosine [cytosol] + H+ [cytosol] + Phosphate [cytosol]
   Genes: k141_130_18 and k141_130_19 and k141_130_20 and k141_130_21 and k141_130_22

8. D Ornithine transport via ABC system  periplasm
   ATP [cytosol] + H2O [cytosol] + D-Ornithine [periplasm] -> ADP [cytosol] + H+ [cytosol] + D-Ornithine [cytosol] + Phosphate [cytosol]
   Genes: k141_176_68 and k141_176_69 and k141_176_70 and k141_38_44

9. D valine transport via ABC system  periplasm
   ATP [cytosol] + H2O [cytosol] + D Valine [periplasm] -> ADP [cytosol] + H+ [cytosol] + Phosphate [cytosol] + D Valine [cytosol]
   Genes: k141_229_24 and k141_229_27 and k141_229_28 and k141_229_29 and k141_229_30

10. L Glycinylglutamine  Gly Gln  transport via ABC system  periplasm
   ATP [cytosol] + L glycinylglutamine [periplasm] + H2O [cytosol] -> ADP [cytosol] + L glycinylglutamine [cytosol] + H+ [cytosol] + Phosphate [cytosol]
   Genes: k141_130_18 and k141_130_19 and k141_130_20 and k141_130_21 and k141_130_22

11. L Glycinylglutamate  Gly Glu  transport via ABC system  periplasm
   ATP [cytosol] + L glycinylglutamate [periplasm] + H2O [cytosol] -> ADP [cytosol] + L glycinylglutamate [cytosol] + H+ [cytosol] + Phosphate [cytosol]
   Genes: k141_130_18 and k141_130_19 and k141_130_20 and k141_130_21 and k141_130_22

12. L Glycinilglycine  Gly Gly  transport via ABC system  periplasm
   ATP [cytosol] + Glycylglycine [periplasm] + H2O [cytosol] -> ADP [cytosol] + Glycylglycine [cytosol] + H+ [cytosol] + Phosphate [cytosol]
   Genes: k141_130_18 and k141_130_19 and k141_130_20 and k141_130_21 and k141_130_22

13. L Glycinylmethionine  Gly Met  transport via ABC system  periplasm
   ATP [cytosol] + L Glycinylmethionine [periplasm] + H2O [cytosol] -> ADP [cytosol] + L Glycinylmethionine [cytosol] + H+ [cytosol] + Phosphate [cytosol]
   Genes: k141_130_18 and k141_130_19 and k141_130_20 and k141_130_21 and k141_130_22

14. L Glycinilphenylalanin  Gly Phe  transport via ABC system  periplasm
   ATP [cytosol] + Glycylphenylalanine [periplasm] + H2O [cytosol] -> ADP [cytosol] + Glycylphenylalanine [cytosol] + H+ [cytosol] + Phosphate [cytosol]
   Genes: k141_130_18 and k141_130_19 and k141_130_20 and k141_130_21 and k141_130_22

15. L Glycinylserine  Gly Ser  transport via ABC system  periplasm
   ATP [cytosol] + L glycinylserine [periplasm] + H2O [cytosol] -> ADP [cytosol] + L glycinylserine [cytosol] + H+ [cytosol] + Phosphate [cytosol]
   Genes: k141_130_18 and k141_130_19 and k141_130_20 and k141_130_21 and k141_130_22

16. L Histidinylglycine  His Gly  transport via ABC system  periplasm
   ATP [cytosol] + H2O [cytosol] + L histidinylglycine [periplasm] -> ADP [cytosol] + H+ [cytosol] + L histidinylglycine [cytosol] + Phosphate [cytosol]
   Genes: k141_130_18 and k141_130_19 and k141_130_20 and k141_130_21 and k141_130_22

17. L Histidinylhistidine  His His  transport via ABC system  periplasm
   ATP [cytosol] + H2O [cytosol] + L histidinylhistidine [periplasm] -> ADP [cytosol] + H+ [cytosol] + L histidinylhistidine [cytosol] + Phosphate [cytosol]
   Genes: k141_130_18 and k141_130_19 and k141_130_20 and k141_130_21 and k141_130_22

18. L leucylleucine  leuleu  transport via ABC system  periplasm
   ATP [cytosol] + H2O [cytosol] + Leucylleucine [periplasm] -> ADP [cytosol] + H+ [cytosol] + Leucylleucine [cytosol] + Phosphate [cytosol]
   Genes: k141_130_18 and k141_130_19 and k141_130_20 and k141_130_21 and k141_130_22

19. Phenylacetaldehyde transport via ABC system  periplasm
   ATP [cytosol] + H2O [cytosol] + Phenylacetaldehyde [periplasm] -> ADP [cytosol] + H+ [cytosol] + Phenylacetaldehyde [cytosol] + Phosphate [cytosol]
   Genes: k141_38_97

20. Phenyl ethylamine transport via ABC system  periplasm
   ATP [cytosol] + H2O [cytosol] + Phenethylamine [periplasm] -> ADP [cytosol] + H+ [cytosol] + Phenethylamine [cytosol] + Phosphate [cytosol]
   Genes: k141_38_97

21. Siroheme transport via ABC system  periplasm to cytosol
   ATP [cytosol] + H2O [cytosol] + Siroheme [periplasm] -> ADP [cytosol] + H+ [cytosol] + Phosphate [cytosol] + Siroheme [cytosol]
   Genes: k141_101_2 and k141_180_86 and k141_180_88

22. Urea transport via ABC system (periplasm)
   ATP [cytosol] + H2O [cytosol] + Urea [periplasm] -> ADP [cytosol] + H+ [cytosol] + Phosphate [cytosol] + Urea [cytosol]
   Genes: k141_229_27 and k141_229_29 and k141_229_30

23. Pentanesulfonate transport via ABC system  periplasm
   ATP [cytosol] + H2O [cytosol] + Pentanesulfonate [periplasm] -> ADP [cytosol] + H+ [cytosol] + Pentanesulfonate [cytosol] + Phosphate [cytosol]
   Genes: (k141_38_116 and k141_38_117 and k141_38_119) or (k141_59_125 and k141_59_126 and k141_59_127)

Genes: k141_220_36, k141_38_39, k141_84_16, k141_130_18, k141_130_19, k141_130_20, k141_130_21, k141_130_22, k141_176_68, k141_176_69, k141_176_70, k141_38_44, k141_229_24, k141_229_27, k141_229_28, k141_229_29, k141_229_30, k141_38_97, k141_101_2, k141_180_86, k141_180_88, k141_38_116, k141_38_117, k141_38_119, k141_59_125, k141_59_126, k141_59_127